One subsystem of KBase model GCF_000270305.1, a genome-scale metabolic model of Clostridium sp. SY8519: 10 reactions and 11 genes.
The model file names no subsystems; reactions are grouped by the subsystem or pathway that their identifiers have in BiGG, VMH, KEGG or MetaCyc, so a group may be only a fragment of its pathway.

reaction | equation | compartment | EC | gene rule | PMID
1-Deoxy-D-xylulose-5-phosphate isomeroreductase | NADP + 2-C-methyl-D-erythritol4-phosphate ⇌ NADPH + H+ + 1-deoxy-D-xylulose5-phosphate | cytosol | 1.1.1.267 | CXIVA_RS11810 | -
CTP: 2-C-Methyl-D-erythritol 4-phosphate cytidylyltransferase | CTP + 2-C-methyl-D-erythritol4-phosphate ⇌ PPi + 4--cytidine5-diphospho-2-C-methyl-D-erythritol | cytosol | 2.7.7.60 | CXIVA_RS00635 and CXIVA_RS01135 | -
ATP:4-(Cytidine 5'-diphospho)-2-C-methyl-D-erythritol 2-phosphotransferase | ATP + 4--cytidine5-diphospho-2-C-methyl-D-erythritol ⇌ ADP + H+ + 2-phospho-4--cytidine5-diphospho-2-C-methyl-D-erythritol | cytosol | 2.7.1.148 | CXIVA_RS08420 | -
2-Phospho-4-(cytidine 5'-diphospho)-2-C-methyl-D-erythritol CMP-lyase (cyclizing) | 2-phospho-4--cytidine5-diphospho-2-C-methyl-D-erythritol ⇌ CMP + 2-C-methyl-D-erythritol2-4-cyclodiphosphate | cytosol | 4.6.1.12 | CXIVA_RS10005 | -
isopentenyl-diphosphate:NAD+ oxidoreductase | NADH + H+ + 1-Hydroxy-2-methyl-2-butenyl 4-diphosphate → H2O + NAD + Isopentenyldiphosphate | cytosol | 1.17.1.2 | - | -
trans,trans-Farnesyl-diphosphate:isopentenyl-diphosphate farnesyltranstransferase | Isopentenyldiphosphate + Farnesyldiphosphate → PPi + H+ + Geranylgeranyl diphosphate | cytosol | 2.5.1.29 | CXIVA_RS11975 or (CXIVA_RS11610 and CXIVA_RS11615) | -
Isopentenyl-diphosphate delta3-delta2-isomerase | Isopentenyldiphosphate ⇌ DMAPP | cytosol | 5.3.3.2 | CXIVA_RS09795 | -
Dimethylallyl-diphosphate:isopentenyl-diphosphate | Isopentenyldiphosphate + DMAPP → PPi + H+ + Geranyldiphosphate | cytosol | 2.5.1.1 | CXIVA_RS12190 | -
Geranyl-diphosphate:isopentenyl-diphosphate geranyltrans-transferase | Isopentenyldiphosphate + Geranyldiphosphate → PPi + H+ + Farnesyldiphosphate | cytosol | 2.5.1.10 | CXIVA_RS12190 | -
Undecaprenyl diphosphate synthase | 8 Isopentenyldiphosphate + Farnesyldiphosphate ⇌ 8 PPi + 8 H+ + Bactoprenyl diphosphate | cytosol | 2.5.1.31 | CXIVA_RS11820 | -

Subsystem: Terpenoid backbone biosynthesis